A KEGG organism pathway
Organism: Klebsiella pneumoniae subsp. rhinoscleromatis SB3432 (Prokaryotes > Bacteria > Enterobacteria > Klebsiella)
Derived from the reference map by orthology, which does not show that the pathway is active here.

Reaction sequence 1
1. L-Aspartate => 4-Phospho-L-aspartate. ATP + L-Aspartate <=> ADP + 4-Phospho-L-aspartate (R00480, EC 2.7.2.4). Catalysed by bifunctional aspartokinase / homoserine dehydrogenase 1: thrA (KPR_0936); bifunctional aspartokinase / homoserine dehydrogenase 2: metL (KPR_0192).
2. 4-Phospho-L-aspartate => L-Aspartate 4-semialdehyde. L-Aspartate 4-semialdehyde + Orthophosphate + NADP+ <=> 4-Phospho-L-aspartate + NADPH + H+ (R02291, EC 1.2.1.11). Catalysed by aspartate-semialdehyde dehydrogenase: unnamed protein product (KPR_5118).
3. L-Aspartate 4-semialdehyde <=> L-Homoserine. L-Homoserine + NAD+ <=> L-Aspartate 4-semialdehyde + NADH + H+ (R01773, EC 1.1.1.3). Catalysed by bifunctional aspartokinase / homoserine dehydrogenase 1: thrA; bifunctional aspartokinase / homoserine dehydrogenase 2: metL. Alternatively: L-Homoserine + NADP+ <=> L-Aspartate 4-semialdehyde + NADPH + H+ (R01775, EC 1.1.1.3). Catalysed by bifunctional aspartokinase / homoserine dehydrogenase 1: thrA; bifunctional aspartokinase / homoserine dehydrogenase 2: metL.
4. L-Homoserine => O-Phospho-L-homoserine. ATP + L-Homoserine <=> ADP + O-Phospho-L-homoserine (R01771, EC 2.7.1.39). Catalysed by homoserine kinase: thrB (KPR_0937).
5. O-Phospho-L-homoserine => L-Threonine. O-Phospho-L-homoserine + H2O <=> L-Threonine + Orthophosphate (R01466, EC 4.2.3.1). Catalysed by threonine synthase: thrC (KPR_0938).

Reaction sequence 2
1. 3-Phospho-D-glycerate <=> 3-Phosphonooxypyruvate. 3-Phospho-D-glycerate + NAD+ <=> 3-Phosphonooxypyruvate + NADH + H+ (R01513, EC 1.1.1.95). Catalysed by D-3-phosphoglycerate dehydrogenase / 2-oxoglutarate reductase: unnamed protein product (KPR_2524), serA (KPR_4612), unnamed protein product (KPR_3941).
2. 3-Phosphonooxypyruvate <=> O-Phospho-L-serine. O-Phospho-L-serine + 2-Oxoglutarate <=> 3-Phosphonooxypyruvate + L-Glutamate (R04173, EC 2.6.1.52). Catalysed by phosphoserine aminotransferase: serC (KPR_3643).
3. O-Phospho-L-serine => L-Serine. O-Phospho-L-serine + H2O <=> L-Serine + Orthophosphate (R00582, EC 3.1.3.3). Catalysed by phosphoserine phosphatase: unnamed protein product (KPR_0921).

Reaction sequence 3
1. Choline => Betaine aldehyde. Choline + Acceptor <=> Betaine aldehyde + Reduced acceptor (R01025, EC 1.1.99.1). Catalysed by choline dehydrogenase: betA (KPR_3975).
2. Betaine aldehyde => Betaine. Betaine aldehyde + NAD+ + H2O <=> Betaine + NADH + 2 H+ (R02565, EC 1.2.1.8). Catalysed by betaine-aldehyde dehydrogenase: betB (KPR_3974). Alternatively: Betaine aldehyde + NADP+ + H2O <=> Betaine + NADPH + 2 H+ (R02566, EC 1.2.1.8). Catalysed by betaine-aldehyde dehydrogenase: betB.

Reaction sequence 4
1. Glycine + Lipoylprotein <=> [Protein]-S8-aminomethyldihydrolipoyllysine + CO2 (R03425, EC 1.4.4.2). Catalysed by glycine cleavage system P protein (glycine dehydrogenase): gcvP (KPR_4603).
2. [Protein]-S8-aminomethyldihydrolipoyllysine + Tetrahydrofolate <=> Dihydrolipoylprotein + 5,10-Methylenetetrahydrofolate + Ammonia (R04125, EC 2.1.2.10). Catalysed by glycine cleavage system T protein (aminomethyltransferase): gcvT (KPR_4605).
3. Dihydrolipoylprotein => Lipoylprotein. Dihydrolipoylprotein + NAD+ <=> Lipoylprotein + NADH + H+ (R03815, EC 1.8.1.4). Catalysed by dihydrolipoyl dehydrogenase: lpdA (KPR_1049).
4. From the substrate of step 2: Glycine + Tetrahydrofolate => Ammonia + 5,10-Methylenetetrahydrofolate. Glycine + Tetrahydrofolate + NAD+ <=> 5,10-Methylenetetrahydrofolate + Ammonia + CO2 + NADH + H+ (R01221, EC 1.4.1.27). Catalysed by glycine cleavage system P protein (glycine dehydrogenase): gcvP; dihydrolipoyl dehydrogenase: lpdA; glycine cleavage system T protein (aminomethyltransferase): gcvT; glycine cleavage system H protein: gcvH (KPR_4604).

Further reactions
- L-Aspartate 4-semialdehyde => L-2,4-Diaminobutanoate. L-Glutamate + L-Aspartate 4-semialdehyde <=> 2-Oxoglutarate + L-2,4-Diaminobutanoate (R06977, EC 2.6.1.76). Catalysed by diaminobutyrate-2-oxoglutarate transaminase: dat (KPR_2428).
- Glycine <=> L-Serine. 5,10-Methylenetetrahydrofolate + Glycine + H2O <=> Tetrahydrofolate + L-Serine (R00945, EC 2.1.2.1). Catalysed by glycine hydroxymethyltransferase: glyA (KPR_1397).
- L-Serine => Pyruvate. L-Serine <=> Pyruvate + Ammonia (R00220, EC 4.3.1.17, 4.3.1.19). Catalysed by L-serine dehydratase: unnamed protein product (KPR_3242), sdaB (KPR_4149); threonine dehydratase: ilvA (KPR_0225), tdcB (KPR_3205).
- L-2,4-Diaminobutanoate => 1,3-Diaminopropane. L-2,4-Diaminobutanoate <=> 1,3-Diaminopropane + CO2 (R07650, EC 4.1.1.86). Catalysed by L-2,4-diaminobutyrate decarboxylase: ddc (KPR_2427).
- L-Threonine <=> Glycine. L-Threonine <=> Glycine + Acetaldehyde (R00751, EC 4.1.2.48). Catalysed by threonine aldolase: ltaE (KPR_3677).
- Glycine <=> L-2-Amino-3-oxobutanoic acid. Acetyl-CoA + Glycine <=> CoA + L-2-Amino-3-oxobutanoic acid (R00371, EC 2.3.1.29). Catalysed by glycine C-acetyltransferase: kbl (KPR_4953).
- Aminoacetone => Methylglyoxal. Aminoacetone + H2O + Oxygen <=> Methylglyoxal + Ammonia + Hydrogen peroxide (R02529, EC 1.4.3.21). Catalysed by primary-amine oxidase: maoA (KPR_2876).
- Glycine <=> L-Allothreonine. L-Allothreonine <=> Glycine + Acetaldehyde (R06171, EC 4.1.2.48). Catalysed by threonine aldolase: ltaE.
- L-Allothreonine => L-2-Amino-3-oxobutanoic acid. L-Allothreonine + NADP+ <=> L-2-Amino-3-oxobutanoic acid + NADPH + H+ (R10851, EC 1.1.1.381). Catalysed by 3-hydroxy acid dehydrogenase / malonic semialdehyde reductase: ydfG (KPR_2473).
- L-Threonine => 2-Oxobutanoate. L-Threonine <=> 2-Oxobutanoate + Ammonia (R00996, EC 4.3.1.19). Catalysed by threonine dehydratase: ilvA, tdcB.
- L-Threonine => L-2-Amino-3-oxobutanoic acid. L-Threonine + NAD+ <=> L-2-Amino-3-oxobutanoic acid + NADH + H+ (R01465, EC 1.1.1.103). Catalysed by threonine 3-dehydrogenase: tdh (KPR_4954).
- L-Serine <=> D-Serine (R00589, EC 5.1.1.10). Catalysed by amino-acid racemase: unnamed protein product (KPR_1779).
- D-Serine <=> Pyruvate. D-Serine <=> Pyruvate + Ammonia (R00221, EC 4.3.1.18). Catalysed by D-serine dehydratase: dsdA (KPR_0026), unnamed protein product (KPR_0872).
- L-Serine => Phosphatidylserine. CDP-diacylglycerol + L-Serine <=> CMP + Phosphatidylserine (R01800, EC 2.7.8.8). Catalysed by CDP-diacylglycerol---serine O-phosphatidyltransferase: pssA (KPR_1365).
- L-Serine => L-Tryptophan. L-Serine + Indoleglycerol phosphate <=> L-Tryptophan + D-Glyceraldehyde 3-phosphate + H2O (R02722, EC 4.2.1.20). Catalysed by tryptophan synthase alpha chain: trpA (KPR_2307); tryptophan synthase beta chain: trpB (KPR_2308).
- D-Glycerate <=> Hydroxypyruvate. D-Glycerate + NAD+ <=> Hydroxypyruvate + NADH + H+ (R01388, EC 1.1.1.81). Catalysed by glyoxylate/hydroxypyruvate/2-ketogluconate reductase: ghrB (KPR_5000); glyoxylate/hydroxypyruvate reductase: ghrA (KPR_2100), unnamed protein product (KPR_1311).
- D-Glycerate <=> Hydroxypyruvate. D-Glycerate + NADP+ <=> Hydroxypyruvate + NADPH + H+ (R01392, EC 1.1.1.79, 1.1.1.81). Catalysed by glyoxylate/hydroxypyruvate/2-ketogluconate reductase: ghrB; glyoxylate/hydroxypyruvate reductase: ghrA, unnamed protein product.
- D-Glycerate => 2-Phospho-D-glycerate. D-Glycerate + ATP <=> 2-Phospho-D-glycerate + ADP (R08572, EC 2.7.1.165). Catalysed by glycerate 2-kinase: unnamed protein product (KPR_4138), garK (KPR_4742), glxK (KPR_2592); glycerate 2-kinase: ttuD (KPR_2306).
- 2-Phospho-D-glycerate <=> 3-Phospho-D-glycerate (R01518, EC 5.4.2.11, 5.4.2.12). Catalysed by 2,3-bisphosphoglycerate-dependent phosphoglycerate mutase: gpmA (KPR_3826); 2,3-bisphosphoglycerate-independent phosphoglycerate mutase: gpmI (KPR_4958); 2,3-bisphosphoglycerate-dependent phosphoglycerate mutase: gpmB (KPR_0928).

The pathway described above: Glycine, serine and threonine metabolism - Klebsiella pneumoniae subsp. rhinoscleromatis SB3432
KEGG pathway kpr00260
Class: Metabolism > Amino acid metabolism

Modules complete in this genome
- Serine biosynthesis, glycerate-3P => serine (M00020)
- Threonine biosynthesis, aspartate => homoserine => threonine (M00018)
- Betaine biosynthesis, choline => betaine (M00555)
- Glycine cleavage system (M00621)
